Beta-alanine metabolism in Staphylococcus aureus HI013
Subsystem of AGORA2 Staphylococcus aureus HI013, a genome-scale metabolic model of Staphylococcus aureus HI013, version 2.01. It holds 4 reactions and 3 genes.

- 4-Aminobutanal + H2O + NAD+ -> 4-Aminobutanoate + 2 H+ + NADH in the cytosol. Aminobutyraldehyde Dehydrogenase (EC 1.2.1.-, 1.2.1.19, 1.2.1.3), encoded by SWA_RS17810 or SWA_RS16890.
- 4-Aminobutanal + H2O + NADP+ <-> 4-Aminobutanoate + 2 H+ + NADPH in the cytosol. 4-Aminobutyraldehyde:nad[c]+ oxidoreductase (EC 1.2.1.3), encoded by SWA_RS16890 or SWA_RS17810.
- L-aspartate + H+ -> beta-alanine + CO2 in the cytosol. Aspartate 1-Decarboxylase (EC 4.1.1.11, 4.1.1.15), encoded by 1157003.3.437.peg.
- beta-Aminopropion aldehyde + H2O + NAD+ -> beta-alanine + 2 H+ + NADH in the cytosol. Beta-Aminopropion Aldehyde:NAD+ Oxidoreductase, encoded by SWA_RS17810 or SWA_RS16890.